Escherichia coli str. K-12 substr. MG1655 merged with RP_model_1_1 (brsynth/rptools): metacyc:thiamine salvage II
Organism: Escherichia coli K-12
3 reactions and 3 genes.
The model file names no subsystems; reactions are grouped by the subsystem or pathway that their identifiers have in BiGG, VMH, KEGG or MetaCyc, so a group may be only a fragment of its pathway.

1. R973E9D4F, EC 2.7.1.50
   ATP + 5-(2-hydroxyethyl)-4-methylthiazole → H(+) + ADP + 4-methyl-5-(2-phosphonooxyethyl)-thiazole  (cytoplasm)
   Genes: THIM_ECOLI
   Rhea 24212, 24213; KEGG R04448; MetaNetX MNXR100611

2. R13F29A9B, EC 2.5.1.3
   H(+) + 4-amino-2-methyl-5-(diphosphonooxymethyl)pyrimidine + 4-methyl-5-(2-phosphonooxyethyl)-thiazole → diphosphate + thiamine phosphate  (cytoplasm)
   Genes: THIE_ECOLI
   Rhea 22328, 22329; KEGG R03223; MetaNetX MNXR104908

3. R5660F446, EC 2.7.4.16
   ATP + thiamine phosphate → thiamine diphosphate + ADP  (cytoplasm)
   Genes: THIL_ECOLI
   Rhea 15913, 15914; KEGG R00617; MetaNetX MNXR104907